One subsystem of blankName (saracardoso/Metabolic_Models), a genome-scale metabolic model of Homo sapiens: 8 reactions and 7 genes.

1. MAR03027
   L-carnitine [cytosol] + malonyl-carnitin [peroxisome] => L-carnitine [peroxisome] + malonyl-carnitin [cytosol]
   Evidence: PMID 14598172, 18406340, 6361812, 8132483, 1735445, 1988962, 2351134, 2355017, 7892212 Closed in the default model.

2. MAR03029
   L-carnitine [cytosol] + O-acetylcarnitine [peroxisome] <=> L-carnitine [peroxisome] + O-acetylcarnitine [cytosol]
   Genes: CRAT
   Evidence: PMID 14598172, 1735445, 18406340, 1988962, 2351134, 2355017, 6361812, 7892212, 8132483

3. MAR03030, EC 2.3.1.7
   CoA + O-acetylcarnitine <=> acetyl-CoA + L-carnitine  (peroxisome)
   Genes: CRAT
   Evidence: PMID 2351134, 12562770, 14598172, 2351134, 6361812, 8132483

4. MAR03035
   L-carnitine [cytosol] + O-propanoylcarnitine [peroxisome] <=> L-carnitine [peroxisome] + O-propanoylcarnitine [cytosol]
   Genes: SLC25A20 or SLC25A29

5. MAR03037, EC 2.3.1.137
   CoA + O-propanoylcarnitine <=> L-carnitine + propanoyl-CoA  (peroxisome)
   Genes: CRAT
   Evidence: PMID 2351134, 12562770

6. MAR03028, EC 2.3.1.21
   CoA + malonyl-carnitin => L-carnitine + malonyl-CoA  (peroxisome)
   Genes: CPT1A or CPT1C or CPT1B
   Evidence: PMID 1735445, 1988962, 2355017, 6361812, 7892212 Closed in the default model.

7. MAR03033
   L-carnitine [cytosol] + L-octanoylcarnitine [peroxisome] => L-carnitine [peroxisome] + L-octanoylcarnitine [cytosol]
   Genes: SLC25A20 or SLC25A29
   Evidence: PMID 14598172, 18406340, 6361812, 8132483, 1735445, 1988962, 2351134, 2355017, 7892212 Closed in the default model.

8. MAR03034, EC 2.3.1.137
   CoA + L-octanoylcarnitine => L-carnitine + octanoyl-CoA  (peroxisome)
   Genes: CROT
   Evidence: PMID 1735445, 1988962, 2355017, 6361812, 7892212 Closed in the default model.

Subsystem: Carnitine shuttle (peroxisomal)